Styrene degradation in Christensenella hongkongensis
Subsystem of 270498.27 (emmamglass/ProbioticsAndWomensHealth), a genome-scale metabolic model of Christensenella hongkongensis. It holds 3 reactions and 3 genes.
The model file names no subsystems; reactions are grouped by the subsystem or pathway that their identifiers have in BiGG, VMH, KEGG or MetaCyc, so a group may be only a fragment of its pathway.
Gene identifiers with a prefix, such as cmiu:B1H56_00755, appear to be sequence matches in KEGG and can belong to other species.

reaction | equation | compartment | EC | gene rule | PMID
rxn03798 | Acetate + Lactoyl-CoA <=> Acetyl-CoA + L-Lactate | cytosol | 2.8.3.1 | cmiu:B1H56_00755 | -
NIT2 (NITRILASE 2) | PACT + NH3 => Benzyl cyanide + 2 H2O + H+ | cytosol | 3.5.5.1 | lrs:PX52LOC_04805 | -
Acrylamidase | Acrylamide + H2O => Acrylate + NH3 | cytosol | 3.5.1.4 | lagg:B0E33_10030 | -